Tryptophan metabolism in Yersinia pseudotuberculosis serotype O:3 (strain YPIII)
Subsystem of Path2Models BMID000000140208, a genome-scale metabolic model of Yersinia pseudotuberculosis serotype O:3 (strain YPIII). It holds 10 reactions and 7 genes.
The model assigns no subsystems; reactions are grouped by the KEGG pathway of their KEGG reaction, so a group may be only a fragment of its pathway. Arrows are two-way because the pipeline did not curate directions.

1. (S)-3-Hydroxybutanoyl-CoA hydro-lyase, EC 4.2.1.-, 4.2.1.116, 4.2.1.17, 4.2.1.55
   H2O + crotonoyl-CoA(4-) <-> (S)-3-hydroxybutanoyl-CoA(4-)  (intracellular)
   Genes: YPK_1509 or YPK_3933
   KEGG R03026

2. (S)-3-Hydroxybutanoyl-CoA:NAD+ oxidoreductase, EC 1.1.1.157, 1.1.1.211, 1.1.1.35
   H(+) + NADH(2-) + acetoacetyl-CoA(4-) <-> (S)-3-hydroxybutanoyl-CoA(4-) + NAD(+)  (intracellular)
   Genes: YPK_1509 or YPK_3933
   KEGG R01975

3. 2-oxoadipate dehydrogenase complex, EC 1.2.1.52, 1.2.4.2, 1.8.1.4, 2.3.1.61
   CoA + 2-oxoadipate(2-) + NAD(+) <-> NADH(2-) + CO(2) + glutaryl-CoA(5-)  (intracellular)
   Genes: YPK_2968
   KEGG R01933

4. 5-Hydroxykynurenamine decarboxy-lyase, EC 4.1.1.28
   H(+) + 5-hydroxy-L-kynurenine <-> CO(2) + 5-hydroxykynurenamine  (intracellular)
   Genes: YPK_2867
   KEGG R04909

5. 5-Hydroxy-L-tryptophan decarboxy-lyase, EC 4.1.1.28
   H(+) + 5-hydroxy-L-tryptophan zwitterion <-> CO(2) + serotonin  (intracellular)
   Genes: YPK_2867
   KEGG R02701

6. L-Tryptophan decarboxy-lyase, EC 4.1.1.28
   H(+) + L-tryptophan zwitterion <-> CO(2) + tryptaminium  (intracellular)
   Genes: YPK_2867
   KEGG R00685

7. Indole-3-acetaldehyde:NAD+ oxidoreductase, EC 1.2.1.3
   H2O + indole-3-acetaldehyde + NAD(+) <-> 2 H(+) + NADH(2-) + indole-3-acetate  (intracellular)
   Genes: YPK_1974
   KEGG R02678

8. 5-Hydroxyindoleacetaldehyde:NAD+ oxidoreductase, EC 1.2.1.3
   2 H(+) + NADH(2-) + (5-hydroxyindol-3-yl)acetate <-> (5-hydroxyindol-3-yl)acetaldehyde + H2O + NAD(+)  (intracellular)
   Genes: YPK_1974
   KEGG R04903

9. 5-hydroxyindoleacetaldehyde:oxygen oxidoreductase, EC 1.2.3.1
   H(+) + (5-hydroxyindol-3-yl)acetate + hydrogen peroxide <-> (5-hydroxyindol-3-yl)acetaldehyde + H2O + dioxygen  (intracellular)
   Genes: YPK_1974
   KEGG R04904

10. R02670, EC 1.11.1.21, 1.11.1.6
   2 H(+) + 2 hydrogen peroxide + 2 superoxide + Cinnavalininate <-> 2 3-hydroxyanthranilate + 4 dioxygen  (intracellular)
   Genes: YPK_2855 or YPK_3388
   KEGG R02670